Cardiolipin Biosynthesis CL(18:0/22:6(4Z,7Z,10Z,13Z,16Z,19Z)/22:5(7Z,10Z,13Z,16Z,19Z)/22:6(4Z,7Z,10Z,13Z,16Z,19Z)) (SMP0093875, PW094896)

Organism: Rattus norvegicus
Category: Metabolic

Summary:
Cardiolipin (CL) is an important component of the inner mitochondrial membrane where it constitutes about 20% of the total lipid composition. It is essential for the optimal function of numerous enzymes that are involved in mitochondrial energy metabolism (Wikipedia). Cardiolipin biosynthesis occurs mainly in the mitochondria, but there also exists an alternative synthesis route for CDP-diacylglycerol that takes place in the endoplasmic reticulum. This second route may supplement this pathway. All membrane-localized enzymes are coloured dark green in the image. First, dihydroxyacetone phosphate (or glycerone phosphate) from glycolysis is used by the cytosolic enzyme glycerol-3-phosphate dehydrogenase [NAD(+)] to synthesize sn-glycerol 3-phosphate. Second, the mitochondrial outer membrane enzyme glycerol-3-phosphate acyltransferase esterifies an acyl-group to the sn-1 position of sn-glycerol 3-phosphate to form 1-acyl-sn-glycerol 3-phosphate (lysophosphatidic acid or LPA). Third, the enzyme 1-acyl-sn-glycerol-3-phosphate acyltransferase converts LPA into phosphatidic acid (PA or 1,2-diacyl-sn-glycerol 3-phosphate) by esterifying an acyl-group to the sn-2 position of the glycerol backbone. PA is then transferred to the inner mitochondrial membrane to continue cardiolipin synthesis. Fourth, magnesium-dependent phosphatidate cytidylyltransferase catalyzes the conversion of PA into CDP-diacylglycerol. Fifth, CDP-diacylglycerol--glycerol-3-phosphate 3-phosphatidyltransferase synthesizes phosphatidylglycerophosphate (PGP). Sixth, phosphatidylglycerophosphatase and protein-tyrosine phosphatase dephosphorylates PGP to form phosphatidylglycerol (PG). Last, cardiolipin synthase catalyzes the synthesis of cardiolipin by transferring a phosphatidyl group from a second CDP-diacylglycerol to PG. It requires a divalent metal cation cofactor.

Reactions and transport:
1. NADH + Dihydroxyacetone phosphate + Hydrogen Ion => NAD + Glycerol 3-phosphate; enzyme: Glycerol-3-phosphate dehydrogenase [NAD(+)], cytoplasmic (Gpd1l)
2. Stearoyl-CoA + Glycerol 3-phosphate => Coenzyme A + LPA(18:0/0:0); enzyme: Glycerol-3-phosphate acyltransferase 2, mitochondrial (Gpat2)
3. Docosahexaenoyl-CoA + LPA(18:0/0:0) => Coenzyme A + PA(18:0/22:6(4Z,7Z,10Z,13Z,16Z,19Z)); enzyme: 1-acylglycerol-3-phosphate O-acyltransferase 1
4. Transport: PA(18:0/22:6(4Z,7Z,10Z,13Z,16Z,19Z)) [Mitochondrial Outer Membrane] => PA(18:0/22:6(4Z,7Z,10Z,13Z,16Z,19Z)) [Mitochondrial Inner Membrane]
5. Cytidine triphosphate + PA(18:0/22:6(4Z,7Z,10Z,13Z,16Z,19Z)) => CDP-DG(18:0/22:6(4Z,7Z,10Z,13Z,16Z,19Z)) + Pyrophosphate; enzyme: Phosphatidate cytidylyltransferase (Cds2); EC 2.7.7.41
6. CDP-DG(18:0/22:6(4Z,7Z,10Z,13Z,16Z,19Z)) + Glycerol 3-phosphate => Cytidine monophosphate + PGP(18:0/22:6(4Z,7Z,10Z,13Z,16Z,19Z)); enzyme: CDP-diacylglycerol--glycerol-3-phosphate 3-phosphatidyltransferase (Pgs1); EC 2.7.8.5
7. Water + PGP(18:0/22:6(4Z,7Z,10Z,13Z,16Z,19Z)) => PG(18:0/22:6(4Z,7Z,10Z,13Z,16Z,19Z)) + Phosphate; enzyme: Phosphatidylglycerophosphatase and protein-tyrosine phosphatase 1 (Ptpmt1)
8. PG(18:0/22:6(4Z,7Z,10Z,13Z,16Z,19Z)) + CDP-DG(22:5(7Z,10Z,13Z,16Z,19Z)/22:6(4Z,7Z,10Z,13Z,16Z,19Z)) => Cytidine monophosphate + CL(18:0/22:6(4Z,7Z,10Z,13Z,16Z,19Z)/22:5(7Z,10Z,13Z,16Z,19Z)/22:6(4Z,7Z,10Z,13Z,16Z,19Z)); enzyme: Cardiolipin synthase (CMP-forming) (Crls1)

Linked pathways:
Glycolysis via Dihydroxyacetone phosphate

Proteins:
Phosphatidate cytidylyltransferase (Cds2, G3V8W2); Phosphatidylglycerophosphatase and protein-tyrosine phosphatase 1 (Ptpmt1, G3V7B6); CDP-diacylglycerol--glycerol-3-phosphate 3-phosphatidyltransferase (Pgs1, D4A5W8); Cardiolipin synthase (CMP-forming) (Crls1, Q5U2V5); Glycerol-3-phosphate dehydrogenase [NAD(+)] (Gpd1l, D3ZAP9); Glycerol-3-phosphate acyltransferase 2, mitochondrial (Gpat2, D3ZI76); 1-acylglycerol-3-phosphate O-acyltransferase 1

Metabolites:
CDP-DG(18:0/22:6(4Z,7Z,10Z,13Z,16Z,19Z)); CDP-DG(22:5(7Z,10Z,13Z,16Z,19Z)/22:6(4Z,7Z,10Z,13Z,16Z,19Z)); CL(18:0/22:6(4Z,7Z,10Z,13Z,16Z,19Z)/22:5(7Z,10Z,13Z,16Z,19Z)/22:6(4Z,7Z,10Z,13Z,16Z,19Z)); Coenzyme A; Cytidine monophosphate; Cytidine triphosphate; Dihydroxyacetone phosphate; Docosahexaenoyl-CoA; Glycerol 3-phosphate; Hydrogen Ion; LPA(18:0/0:0); NAD; NADH; PA(18:0/22:6(4Z,7Z,10Z,13Z,16Z,19Z)); PG(18:0/22:6(4Z,7Z,10Z,13Z,16Z,19Z)); PGP(18:0/22:6(4Z,7Z,10Z,13Z,16Z,19Z)); Phosphate; Pyrophosphate; Stearoyl-CoA; Water